ubiquinol-8 biosynthesis (eukaryotic) in Bacteroides celer
Subsystem of 2025659.0 (lanl/friendlyNets), a genome-scale metabolic model of Bacteroides celer. It holds 3 reactions.
The model file names no subsystems; reactions are grouped by the subsystem or pathway that their identifiers have in BiGG, VMH, KEGG or MetaCyc, so a group may be only a fragment of its pathway.

1. RXN-9277, EC 1.14.13.-
   NADPH + O2 + H+ + 3-Octaprenyl-4-hydroxybenzoate => 3,4-dihydroxy-5-all-trans-octaprenylbenzoate + H2O + NADP  (cytosol)

2. 3-octaprenyl-4,5-dihydroxybenzoate methyltransferase, EC 2.1.1.114
   S-Adenosyl-L-methionine + 3,4-dihydroxy-5-all-trans-octaprenylbenzoate => S-Adenosyl-homocysteine + H+ + 3-(3,7,11,15,19,23-octamethyltetracosa-2,6,10,14,18,22-hexaenyl) -4-hydroxy-5-methoxy-benzoic acid  (cytosol)

3. RXN-9283, EC 4.1.1.-
   3-(3,7,11,15,19,23-octamethyltetracosa-2,6,10,14,18,22-hexaenyl) -4-hydroxy-5-methoxy-benzoic acid + H+ => CO2 + 2-Octaprenyl-6-methoxyphenol  (cytosol)